Peptidoglycan biosynthesis in Zymomonas mobilis subsp. pomaceae (strain ATCC 29192 / JCM 10191 / NBRC 13757 / NCIMB 11200 / NRRL B-4491)
Subsystem of Path2Models BMID000000141356, a genome-scale metabolic model of Zymomonas mobilis subsp. pomaceae (strain ATCC 29192 / JCM 10191 / NBRC 13757 / NCIMB 11200 / NRRL B-4491). It holds 14 reactions and 10 genes.
The model assigns no subsystems; reactions are grouped by the KEGG pathway of their KEGG reaction, so a group may be only a fragment of its pathway. Arrows are two-way because the pipeline did not curate directions.

1. UDP-N-acetylmuramoyl-L-alanyl-D-glutamyl-meso-2,6-diaminoheptanedioate:D-alanyl-D-alanine ligase(ADP-forming) (MNXR5251_i), EC 6.3.2.10, 6.3.2.15
   H(+) + UDP-N-acetylmuramoyl-L-alanyl-D-glutamyl-6-carboxy-L-lysyl-D-alanyl-D-alanine + ADP + phosphate <=> UDP-N-acetylmuramoyl-L-alanyl-D-gamma-glutamyl-meso-2,6-diaminoheptanedioate(4-) + ATP + D-alanyl-D-alanine  (intracellular)
   Genes: Zymop_0436
   KEGG R04617

2. D-alanine:D-alanine ligase (ADP-forming) (MNXR614_i), EC 6.3.2.4
   H(+) + D-alanyl-D-alanine + ADP + phosphate <=> 2 D-alanine zwitterion + ATP  (intracellular)
   Genes: Zymop_0429
   KEGG R01150

3. UDP-N-acetylmuramoyl-L-alanyl-D-glutamyl-L-lysine:alanyl-D-alanine ligase (ADP-forming) (MNXR56012_i), EC 6.3.2.10
   H(+) + ADP + UDP-N-acetyl-alpha-D-muramoyl-L-alanyl-gamma-D-glutamyl-L-lysyl-D-alanyl-D-alanine + phosphate <=> ATP + D-alanyl-D-alanine + UDP-N-acetylmuramoyl-L-alanyl-D-gamma-glutamyl-L-lysine(3-)  (intracellular)
   Genes: Zymop_0436
   KEGG R04573

4. UDP-N-acetylmuramoyl-L-alanyl-D-glutamate:(L)-meso-2,6-diaminoheptanedioate gamma-ligase (ADP-forming) (MNXR5186_i), EC 6.3.2.13
   H(+) + UDP-N-acetylmuramoyl-L-alanyl-D-gamma-glutamyl-meso-2,6-diaminoheptanedioate(4-) + ADP + phosphate <=> ATP + meso-2,6-diaminopimelic acid dizwitterion + UDP-N-acetylmuramoyl-L-alanyl-D-glutamate(4-)  (intracellular)
   Genes: Zymop_0437
   KEGG R02788

5. UDP-N-acetylmuramoyl-L-alanine:D-glutamate ligase(ADP-forming) (MNXR5205_i), EC 6.3.2.9
   H(+) + ADP + phosphate + UDP-N-acetylmuramoyl-L-alanyl-D-glutamate(4-) <=> UDP-N-acetylmuramoyl-L-alaninate(3-) + ATP + D-glutamate  (intracellular)
   Genes: Zymop_0434
   KEGG R02783

6. UDP-N-acetylmuramate:L-alanine ligase (ADP-forming) (MNXR55986_i), EC 6.3.2.8
   H(+) + UDP-N-acetylmuramoyl-L-alaninate(3-) + ADP + phosphate <=> ATP + L-alanine zwitterion + UDP-N-acetyl-alpha-D-muramate  (intracellular)
   Genes: Zymop_0431
   KEGG R03193

7. UDP-N-acetylmuramate:NADP+ oxidoreductase (MNXR56251_i), EC 1.1.1.158
   H(+) + NADH(2-) + UDP-N-acetyl-3-O-(1-carboxylatovinyl)-alpha-D-glucosamine <=> UDP-N-acetyl-alpha-D-muramate + NAD(+)  (intracellular)
   Genes: Zymop_0430
   KEGG R03191

8. UDP-N-acetylmuramate:NADP+ oxidoreductase (MNXR55988_i), EC 1.1.1.158
   H(+) + UDP-N-acetyl-3-O-(1-carboxylatovinyl)-alpha-D-glucosamine + NADPH <=> NADP(+) + UDP-N-acetyl-alpha-D-muramate  (intracellular)
   Genes: Zymop_0430
   KEGG R03192

9. undecaprenyl-diphosphate phosphohydrolase (MNXR56541_i), EC 3.6.1.27
   H2O + Undecaprenyl diphosphate <=> H(+) + ditrans,octacis-undecaprenyl phosphate + phosphate  (intracellular)
   Genes: Zymop_0179
   KEGG R05627

10. UDPMurAc(oyl-L-Ala-D-gamma-Glu-L-Lys-D-Ala-D-Ala):undecaprenyl-phosphate phospho-N-acetylmuramoyl-pentapeptide-transferase (MNXR59903_i), EC 2.7.8.13
   undecaprenyldiphosphonato-N-acetylmuramoyl-L-alanyl-D-gamma-glutamyl-L-lysyl-D-alanyl-D-alanine + UMP(2-) <=> UDP-N-acetyl-alpha-D-muramoyl-L-alanyl-gamma-D-glutamyl-L-lysyl-D-alanyl-D-alanine + ditrans,octacis-undecaprenyl phosphate  (intracellular)
   Genes: Zymop_0435
   KEGG R05629

11. UDP-N-acetylmuramoyl-L-alanyl-gamma-D-glutamyl-meso-2,6-diaminopimeloyl-D-alanyl-D-alanine:undecaprenyl-phosphate phospho-N-acetylmuramoyl-pentapeptide-transferase (MNXR36199_i), EC 2.7.8.13
   UDP-N-acetylmuramoyl-L-alanyl-D-glutamyl-6-carboxy-L-lysyl-D-alanyl-D-alanine + ditrans,octacis-undecaprenyl phosphate <=> N-acetylmuramoyl-L-alanyl-D-glutamyl-meso-2,6-diaminopimelyl-D-alanyl-D-alanine-diphosphoundecaprenol + UMP(2-)  (intracellular)
   Genes: Zymop_0435
   KEGG R05630

12. UDP-N-acetyl-D-glucosamine:undecaprenyl-diphospho-N-acetylmuramoyl-L-alanyl-gamma-D-glutamyl-meso-2,6-diaminopimeloyl-D-alanyl-D-alanine 4-beta-N-acetylglucosaminlytransferase (MNXR55985_i), EC 2.4.1.227
   H(+) + N-acetylmuramoyl-L-alanyl-D-glutamyl-meso-2,6-diaminopimelyl-D-alanyl-D-alanine-diphosphoundecaprenyl-N-acetylglucosamine + UDP <=> N-acetylmuramoyl-L-alanyl-D-glutamyl-meso-2,6-diaminopimelyl-D-alanyl-D-alanine-diphosphoundecaprenol + UDP-N-acetyl-alpha-D-glucosamine(2-)  (intracellular)
   Genes: Zymop_0432
   KEGG R05032, R06174

13. Phosphoenolpyruvate:UDP-N-acetyl-D-glucosamine 1-carboxyvinyl-transferase (MNXR55980_i), EC 2.5.1.7
   UDP-N-acetyl-alpha-D-glucosamine(2-) + phosphoenolpyruvate <=> UDP-N-acetyl-3-O-(1-carboxylatovinyl)-alpha-D-glucosamine + phosphate  (intracellular)
   Genes: Zymop_1392
   KEGG R00660

14. UDP-N-acetyl-D-glucosamine:N-acetyl-alpha-D-muramyl(oyl-L-Ala-gamma-D-Glu-L-Lys-D-Ala-D-Ala)-diphosphoundecaprenol 4-beta-N-acetylglucosaminlytransferase (MNXR55984_i), EC 2.4.1.227
   H(+) + undecaprenyldiphosphonato-N-acetyl-(N-acetylglucosaminyl)muramoyl-L-alanyl-gamma-D-glutamyl-L-lysyl-D-alanyl-D-alanine + UDP <=> undecaprenyldiphosphonato-N-acetylmuramoyl-L-alanyl-D-gamma-glutamyl-L-lysyl-D-alanyl-D-alanine + UDP-N-acetyl-alpha-D-glucosamine(2-)  (intracellular)
   Genes: Zymop_0432
   KEGG R05662, R06173

Genes: Zymop_0436, Zymop_0437, Zymop_0431, Zymop_0434, Zymop_0429, Zymop_1392, Zymop_0430, Zymop_0179, Zymop_0432, Zymop_0435